One subsystem of Lactobacillus sp. HMSC056D05 (Tjmoutinho/Lactobacillus), a genome-scale metabolic model of Lactobacillus sp. HMSC056D05: 3 reactions and 1 gene.
The model file names no subsystems; reactions are grouped by the subsystem or pathway that their identifiers have in BiGG, VMH, KEGG or MetaCyc, so a group may be only a fragment of its pathway.

1. rxn07875, EC 1.2.1.-, 1.2.1.86
   H2O + NAD + Geranial <=> NADH + 2 H+ + Geranic acid  (cytosol)
   Genes: 1739473_._3_._peg_._2820

2. rxn07876, EC 1.2.1.-
   H2O + NAD + (R)-(+)-Citronellal <=> NADH + 2 H+ + Citronellate  (cytosol)
   Genes: 1739473_._3_._peg_._2820

3. rxn07885, EC 1.2.1.-
   H2O + NAD + (S)-(-)-Citronellal <=> NADH + 2 H+ + Citronellate  (cytosol)
   Genes: 1739473_._3_._peg_._2820

Subsystem: Geraniol degradation